Starch and sucrose metabolism in an organism or community that the file does not name
Subsystem of SRR9275458.asm1 (Gibbons-Lab/2021_microbiome_course_data), a genome-scale metabolic model of an organism or community that the file does not name. It holds 13 reactions and 13 genes.
The model file names no subsystems; reactions are grouped by the subsystem or pathway that their identifiers have in BiGG, VMH, KEGG or MetaCyc, so a group may be only a fragment of its pathway.

- Cellobiose + H2O <-> 2 D-Glucose in the cytosol. Beta-glucosidase (EC 3.2.1.21, 3.2.1.74), encoded by k141_16_36 or k141_16_42.
- H2O + Maltose 6'-phosphate <-> D-Glucose 6-phosphate + D-Glucose in the cytosol. Maltose 6  phosphate glucosidase (EC 3.2.1.122), no gene assigned.
- ATP + Cellobiose + H2O -> ADP + D-Glucose 6-phosphate + D-Glucose + H+ in the cytosol. Beta-glucoside kinase, encoded by k141_15_255.
- H2O + Sucrose 6-phosphate -> Beta-D-fructose + D-Glucose 6-phosphate in the cytosol. FFSD_2, encoded by k141_25_263.
- ATP + Maltose <-> ADP + H+ + Alpha-maltose 1-phosphate in the cytosol. RXN-12960, encoded by k141_13_50.
- 2 Alpha-maltose 1-phosphate -> Glycogen 4 units linear glucan + 2 Phosphate in the cytosol. Maltosyltransferase  4 units specific, encoded by k141_2_54.
- Glycogen 4 units linear glucan -> Branching glycogen 4 units in the cytosol. 1 4 alpha glucan branching enzyme  glyg4n   bglyg4n, encoded by k141_26_212.
- Branching glycogen 4 units + 4 Phosphate -> 4 D-Glucose 1-phosphate in the cytosol. Glycogen phosphorylase  4 units, encoded by k141_23_40.
- Branching glycogen 4 units -> Glycogen 4 units linear glucan in the cytosol. Glycogen debranching enzyme  bglyg4n   glyg4n, encoded by k141_26_195.
- Glycogen 4 units linear glucan + 4 Phosphate -> 4 D-Glucose 1-phosphate in the cytosol. Glycogen phosphorylase  4 units, encoded by k141_23_40.
- Branching glycogen 4 units + H2O -> Maltotetraose in the cytosol. Isoamylase, encoded by k141_26_195.
- H2O + Maltose -> 2 D-Glucose in the cytosol. Alpha glucosidase (EC 3.2.1.20), encoded by k141_15_239 or k141_17_3 or k141_17_38.
- Maltose + Phosphate -> H2O + Maltose 6'-phosphate in the cytosol. MNXR86162, encoded by k141_23_63.